Cardiolipin Biosynthesis CL(14:0/22:6(4Z,7Z,10Z,13Z,16Z,19Z)/20:3(11Z,14Z,17Z)/18:4(6Z,9Z,12Z,15Z)) (SMP0221451)

Organism: Homo sapiens
Category: Metabolite Pathway / Metabolic

Description:
Cardiolipin (CL) is an important component of the inner mitochondrial membrane where it constitutes about 20% of the total lipid composition. It is essential for the optimal function of numerous enzymes that are involved in mitochondrial energy metabolism (Wikipedia). Cardiolipin biosynthesis occurs mainly in the mitochondria, but there also exists an alternative synthesis route for CDP-diacylglycerol that takes place in the endoplasmic reticulum. This second route may supplement this pathway. All membrane-localized enzymes are coloured dark green in the image. First, dihydroxyacetone phosphate (or glycerone phosphate) from glycolysis is used by the cytosolic enzyme glycerol-3-phosphate dehydrogenase [NAD(+)] to synthesize sn-glycerol 3-phosphate. Second, the mitochondrial outer membrane enzyme glycerol-3-phosphate acyltransferase esterifies an acyl-group to the sn-1 position of sn-glycerol 3-phosphate to form 1-acyl-sn-glycerol 3-phosphate (lysophosphatidic acid or LPA). Third, the enzyme 1-acyl-sn-glycerol-3-phosphate acyltransferase converts LPA into phosphatidic acid (PA or 1,2-diacyl-sn-glycerol 3-phosphate) by esterifying an acyl-group to the sn-2 position of the glycerol backbone. PA is then transferred to the inner mitochondrial membrane to continue cardiolipin synthesis. Fourth, magnesium-dependent phosphatidate cytidylyltransferase catalyzes the conversion of PA into CDP-diacylglycerol. Fifth, CDP-diacylglycerol--glycerol-3-phosphate 3-phosphatidyltransferase synthesizes phosphatidylglycerophosphate (PGP). Sixth, phosphatidylglycerophosphatase and protein-tyrosine phosphatase dephosphorylates PGP to form phosphatidylglycerol (PG). Last, cardiolipin synthase catalyzes the synthesis of cardiolipin by transferring a phosphatidyl group from a second CDP-diacylglycerol to PG. It requires a divalent metal cation cofactor.

Reactions among these elements:
1. Dihydroxyacetone phosphate + NADH => Glycerol 3-phosphate + NAD; catalysed by Glycerol-3-phosphate dehydrogenase [NAD(+)], cytoplasmic (GPD1)
2. CDP-DG(14:0/18:1(9Z)) + Glycerol 3-phosphate => PGP(14:0/18:1(9Z)) + Cytidine monophosphate; catalysed by CDP-diacylglycerol--glycerol-3-phosphate 3-phosphatidyltransferase, mitochondrial
3. Tetradecanoyl-CoA  + Glycerol 3-phosphate => Coenzyme A + LysoPA(14:0/0:0); catalysed by Glycerol-3-phosphate acyltransferase (GPAM), glycerol-3-phosphate acyltransferase
4. LysoPA(14:0/0:0) + Oleoyl-CoA => Coenzyme A + PA(14:0/18:1(9Z)); catalysed by 1-Acyl-sn-glycerol-3-phosphate acyltransferase epsilon

Proteins:
Glycerol-3-phosphate dehydrogenase [NAD(+)], cytoplasmic (GPD1, P21695); 1-Acyl-sn-glycerol-3-phosphate acyltransferase epsilon (AGPAT5, Q9NUQ2); Phosphatidate cytidylyltransferase 2 (CDS2, O95674); CDP-diacylglycerol--glycerol-3-phosphate 3-phosphatidyltransferase, mitochondrial (PGS1, Q32NB8); Phosphatidylglycerophosphatase and protein-tyrosine phosphatase 1 (PTPMT1, Q8WUK0); Cardiolipin synthase (CRLS1, Q9UJA2); Glycerol-3-phosphate acyltransferase

Genes in the diagram:
GPAM

Metabolites:
CDP-DG(14:0/18:1(9Z)); Coenzyme A; Cytidine monophosphate; Cytidine triphosphate; Dihydroxyacetone phosphate; Glycerol 3-phosphate; Hydrogen Ion; LysoPA(14:0/0:0); NAD; NADH; Oleoyl-CoA; PA(14:0/18:1(9Z)); PG(16:0/16:0); PGP(14:0/18:1(9Z)); Phosphate; Pyrophosphate; Tetradecanoyl-CoA ; Water

References:
PMID 16678169, PMID 21173190, PMID 22409430, PMID 18238778, PMID 16460752, PMID 24549054, PMID 7772607, PMID 14702039, PMID 17974005